Cardiolipin Biosynthesis CL(13:0/i-19:0/a-21:0/24:0) (SMP0625884)

Organism: Rattus norvegicus
Category: Metabolite Pathway / Metabolic
Propagated by homology from SMP0198591

Description:
Cardiolipin (CL) is an important component of the inner mitochondrial membrane where it constitutes about 20% of the total lipid composition. It is essential for the optimal function of numerous enzymes that are involved in mitochondrial energy metabolism (Wikipedia). Cardiolipin biosynthesis occurs mainly in the mitochondria, but there also exists an alternative synthesis route for CDP-diacylglycerol that takes place in the endoplasmic reticulum. This second route may supplement this pathway. All membrane-localized enzymes are coloured dark green in the image. First, dihydroxyacetone phosphate (or glycerone phosphate) from glycolysis is used by the cytosolic enzyme glycerol-3-phosphate dehydrogenase [NAD(+)] to synthesize sn-glycerol 3-phosphate. Second, the mitochondrial outer membrane enzyme glycerol-3-phosphate acyltransferase esterifies an acyl-group to the sn-1 position of sn-glycerol 3-phosphate to form 1-acyl-sn-glycerol 3-phosphate (lysophosphatidic acid or LPA). Third, the enzyme 1-acyl-sn-glycerol-3-phosphate acyltransferase converts LPA into phosphatidic acid (PA or 1,2-diacyl-sn-glycerol 3-phosphate) by esterifying an acyl-group to the sn-2 position of the glycerol backbone. PA is then transferred to the inner mitochondrial membrane to continue cardiolipin synthesis. Fourth, magnesium-dependent phosphatidate cytidylyltransferase catalyzes the conversion of PA into CDP-diacylglycerol. Fifth, CDP-diacylglycerol--glycerol-3-phosphate 3-phosphatidyltransferase synthesizes phosphatidylglycerophosphate (PGP). Sixth, phosphatidylglycerophosphatase and protein-tyrosine phosphatase dephosphorylates PGP to form phosphatidylglycerol (PG). Last, cardiolipin synthase catalyzes the synthesis of cardiolipin by transferring a phosphatidyl group from a second CDP-diacylglycerol to PG. It requires a divalent metal cation cofactor.

References:
PMID 15057822, PMID 22673903, PMID 15489334, PMID 15632090